One subsystem of AGORA2 Escherichia coli KTE100, a genome-scale metabolic model of Escherichia coli KTE100, version 2.01: 28 reactions and 53 genes.

- 2-(alpha-D-Mannosyl)-3-phosphoglycerate + Water ⇌ proton + 2(alpha-D-Mannosyl)-D-glycerate + hydrogenphosphate in the cytosol. alpha-D-mannosyl-3-phosphoglycerate phosphohydrolase, encoded by WP_000213425.1.
- ATP + Erythritol ⇌ ADP + D-Erythritol 4-phosphate in the cytosol. ATP:erythritol 4-phosphotransferase, encoded by A1WK_RS23695 or WP_000136788.1.
- beta-D-fructofuranose 2,6-bisphosphate(4-) + Water → D-Fructose 6-phosphate + hydrogenphosphate in the cytosol. Fructose-2, 6-Bisphosphate 2-Phosphatase (EC 3.1.3.46), encoded by A1WK_RS18320.
- ADP + D-Fructose 6-phosphate ⇌ AMP + D-Fructose 1,6-bisphosphate + proton in the cytosol. ADP:D-fructose-6-phosphate 1-phosphotransferase, encoded by A1WK_RS00930 or WP_000621656.1 or WP_001300603.1.
- D-Mannitol 1-phosphate + Nicotinamide adenine dinucleotide ⇌ D-Fructose 6-phosphate + proton + Nicotinamide adenine dinucleotide - reduced in the cytosol. mannitol-1-phosphate 5-dehydrogenase (EC 1.1.1.17), encoded by (WP_071528413.1 or A1WK_RS01720 or WP_071525045.1 or WP_000645420.1) or (WP_071525045.1 or WP_000645420.1 or A1WK_RS01720 or WP_071528413.1).
- D-Mannose 6-phosphate ⇌ D-Fructose 6-phosphate in the cytosol. Mannose-6-Phosphate Isomerase (EC 5.3.1.8), encoded by WP_001170674.1 or A1WK_RS10035 or A1WK_RS12515 or A1WK_RS10110.
- Nicotinamide adenine dinucleotide + D-Sorbitol 6-phosphate ⇌ D-Fructose 6-phosphate + proton + Nicotinamide adenine dinucleotide - reduced in the cytosol. sorbitol-6-phosphate dehydrogenase (EC 1.1.1.140), encoded by A1WK_RS06485 or A1WK_RS06485.
- L-fucose ⇌ L-fuculose in the cytosol. L-fucose isomerase (EC 5.3.1.25), encoded by WP_000724176.1 or A1WK_RS05975.
- ATP + L-fuculose → ADP + L-Fuculose 1-phosphate + proton in the cytosol. L-fuculokinase (EC 2.7.1.51), encoded by WP_000808374.1 or A1WK_RS05970.
- L-Fuculose 1-phosphate ⇌ Dihydroxyacetone phosphate + (S)-lactaldehyde in the cytosol. L-fuculose 1-phosphate aldolase (EC 4.1.2.17), encoded by A1WK_RS05985 or A1WK_RS04215.
- D-Fructose 1-phosphate ⇌ Dihydroxyacetone phosphate + D-Glyceraldehyde in the cytosol. D-Fructose 1-Phosphate D-Glyceraldehyde-3-Phosphate-Lyase (EC 4.1.2.13), encoded by (A1WK_RS05405 or A1WK_RS28050) or WP_000440775.1.
- L-Rhamnulose 1-phosphate ⇌ Dihydroxyacetone phosphate + (S)-lactaldehyde in the cytosol. Rhamnulose-1-phosphate aldolase (EC 4.1.2.19), encoded by WP_001179746.1 or A1WK_RS24010.
- ATP + D-Glyceraldehyde → ADP + Glyceraldehyde 3-phosphate + proton in the cytosol. Triokinase (EC 2.7.1.28), encoded by A1WK_RS18185 or WP_000706355.1.
- ATP + L-fucose → ADP + L-Fucose 1-phosphate + proton in the cytosol. Fucokinase (EC 2.7.1.52), encoded by A1WK_RS09270 or WP_000091263.1.
- ATP + D-Mannose → ADP + proton + D-Mannose 6-phosphate in the cytosol. Hexokinase (D-Mannose:ATP) (EC 2.7.1.1, 2.7.1.7), no gene assigned.
- D-Mannose 1-phosphate ⇌ D-Mannose 6-phosphate in the cytosol. Phosphomannomutase (EC 5.4.2.8), encoded by A1WK_RS10040 or A1WK_RS10115.
- GDP + proton + D-Mannose 1-phosphate → GDP-alpha-D-mannose(2-) + hydrogenphosphate in the cytosol. Mannose-1-Phosphate Guanylyltransferase (GDP) (EC 2.7.7.22), encoded by (A1WK_RS10035 or A1WK_RS10110) or (A1WK_RS10110 or A1WK_RS10035).
- GDP-alpha-D-mannose(2-) → GDP-4-dehydro-6-deoxy-alpha-D-mannose(2-) + Water in the cytosol. GDP-D-Mannose Dehydratase (EC 4.2.1.47), encoded by WP_000048190.1 or A1WK_RS10100 or WP_000725796.1 or A1WK_RS10015.
- GDP-4-dehydro-6-deoxy-alpha-D-mannose(2-) + proton + Nicotinamide adenine dinucleotide phosphate - reduced → GDP-L-fucose(2-) + Nicotinamide adenine dinucleotide phosphate in the cytosol. GDP-L-Fucose Synthase (EC 1.1.1.271), encoded by A1WK_RS10020 or A1WK_RS10105.
- Water + mannotriose (beta-1,4) ⇌ D-Galactose + Melibiose in the cytosol. Alpha-galactosidase (EC 3.2.1.22), encoded by A1WK_RS22755.
- L-Rhamnose ⇌ L-Rhamnulose in the cytosol. L-rhamnose isomerase (EC 5.3.1.14), encoded by (A1WK_RS24005 or WP_000211496.1) or (A1WK_RS24005 or WP_000211496.1).
- ATP + L-Rhamnulose → ADP + proton + L-Rhamnulose 1-phosphate in the cytosol. rhamnulokinase (EC 2.7.1.5), encoded by WP_000144032.1 or A1WK_RS24000.
- Nicotinamide adenine dinucleotide + D-glucitol → D-Fructose + proton + Nicotinamide adenine dinucleotide - reduced in the cytosol. D-Sorbitol Dehydrogenase (D-Fructose Producing) (EC 1.1.1.14, 1.1.1.15), encoded by WP_016240193.1.
- ATP + D-Fructose → ADP + D-Fructose 6-phosphate + proton in the cytosol. Hexokinase (D-Fructose:ATP) (EC 2.7.1.1, 2.7.1.4), no gene assigned.
- ATP + D-Fructose → ADP + D-Fructose 1-phosphate + proton in the cytosol. Ketohexokinase (EC 2.7.1.3), encoded by A1WK_RS23450.
- D-glucose ⇌ D-Fructose in the cytosol. xylose isomerase (EC 5.3.1.5), encoded by (WP_001149592.1 or A1WK_RS01910) or (WP_000789986.1 or A1WK_RS23205).
- Water + Nicotinamide adenine dinucleotide + Salicylaldehyde ⇌ 2 proton + Nicotinamide adenine dinucleotide - reduced + Salicylic acid, o-Hydroxybenzoic acid in the cytosol. salicylaldehyde:NAD+ oxidoreductase, encoded by WP_000799956.1 or A1WK_RS02700.
- Nicotinamide adenine dinucleotide phosphate - reduced + L-Sorbose 1-phosphate ⇌ Nicotinamide adenine dinucleotide phosphate + D-Sorbitol 6-phosphate in the cytosol. L-sorbose 1-phosphate reductase (EC 1.1.1.-), encoded by WP_000853245.1.

Genes: A1WK_RS00930, WP_000621656.1, WP_001300603.1, WP_000213425.1, A1WK_RS23695, WP_000136788.1, A1WK_RS05405, A1WK_RS28050, WP_000440775.1, A1WK_RS18320, WP_000724176.1, A1WK_RS05975, WP_000808374.1, A1WK_RS05970, A1WK_RS05985, A1WK_RS04215, A1WK_RS09270, WP_000091263.1, A1WK_RS10020, A1WK_RS10105, WP_000048190.1, A1WK_RS10100, WP_000725796.1, A1WK_RS10015, A1WK_RS23450, WP_071528413.1, A1WK_RS01720, WP_071525045.1, WP_000645420.1, A1WK_RS10035, A1WK_RS10110, WP_001170674.1, A1WK_RS12515, A1WK_RS22755, A1WK_RS10040, A1WK_RS10115, A1WK_RS24005, WP_000211496.1, WP_000144032.1, A1WK_RS24000, WP_001179746.1, A1WK_RS24010, WP_016240193.1, A1WK_RS06485, WP_000799956.1, A1WK_RS02700, WP_000853245.1, A1WK_RS18185, WP_000706355.1, WP_001149592.1, A1WK_RS01910, WP_000789986.1, A1WK_RS23205

Subsystem: Fructose and mannose metabolism